Fatty acid biosynthesis - Mycobacteroides abscessus ATCC 19977
KEGG pathway mab00061
Organism: Mycobacteroides abscessus ATCC 19977 (Prokaryotes > Bacteria > Actinomycetota > Mycobacteroides)
Projected from a reference pathway through KEGG orthologs, so not all of it need apply to this organism.
Class: Metabolism > Lipid metabolism

## Fatty acid biosynthesis, elongation (module M00083, complete in this genome)
1. Acetyl-[acyl-carrier protein] + Malonyl-[acyl-carrier protein] => Acetoacetyl-[acp]. Acetyl-[acyl-carrier protein] + Malonyl-[acyl-carrier protein] <=> Acetoacetyl-[acp] + CO2 + Acyl-carrier protein (R04355, EC 2.3.1.179, 2.3.1.-). Catalysed by 3-oxoacyl-[acyl-carrier-protein] synthase II: MAB_2028, MAB_2030; fatty acid synthase, bacteria type: MAB_1512.
2. Acetoacetyl-[acp] <=> (3R)-3-Hydroxybutanoyl-[acyl-carrier protein]. (3R)-3-Hydroxybutanoyl-[acyl-carrier protein] + NADP+ <=> Acetoacetyl-[acp] + NADPH + H+ (R04533, EC 1.1.1.100, 2.3.1.-). Catalysed by 3-oxoacyl-[acyl-carrier protein] reductase: MAB_0952, MAB_0598, MAB_2032, MAB_4443; fatty acid synthase, bacteria type: MAB_1512.
3. (3R)-3-Hydroxybutanoyl-[acyl-carrier protein] <=> But-2-enoyl-[acyl-carrier protein]. (3R)-3-Hydroxybutanoyl-[acyl-carrier protein] <=> But-2-enoyl-[acyl-carrier protein] + H2O (R04428, EC 2.3.1.-). Catalysed by fatty acid synthase, bacteria type: MAB_1512.
4. But-2-enoyl-[acyl-carrier protein] <=> Butyryl-[acp]. Butyryl-[acp] + NAD+ <=> But-2-enoyl-[acyl-carrier protein] + NADH + H+ (R04429, EC 1.3.1.9, 2.3.1.-). Catalysed by enoyl-[acyl-carrier protein] reductase II: MAB_4001c; fatty acid synthase, bacteria type: MAB_1512.
5. Butyryl-[acp] + Malonyl-[acyl-carrier protein] => 3-Oxohexanoyl-[acp]. Butyryl-[acp] + Malonyl-[acyl-carrier protein] <=> 3-Oxohexanoyl-[acp] + CO2 + Acyl-carrier protein (R04952, EC 2.3.1.179, 2.3.1.-). Catalysed by 3-oxoacyl-[acyl-carrier-protein] synthase II: MAB_2028, MAB_2030; fatty acid synthase, bacteria type: MAB_1512.
6. 3-Oxohexanoyl-[acp] <=> (3R)-3-Hydroxyhexanoyl-[acyl-carrier protein]. (3R)-3-Hydroxyhexanoyl-[acyl-carrier protein] + NADP+ <=> 3-Oxohexanoyl-[acp] + NADPH + H+ (R04953, EC 1.1.1.100, 2.3.1.-). Catalysed by 3-oxoacyl-[acyl-carrier protein] reductase: MAB_0952, MAB_0598, MAB_2032, MAB_4443; fatty acid synthase, bacteria type: MAB_1512.
7. (3R)-3-Hydroxyhexanoyl-[acyl-carrier protein] <=> trans-Hex-2-enoyl-[acp]. (3R)-3-Hydroxyhexanoyl-[acyl-carrier protein] <=> trans-Hex-2-enoyl-[acp] + H2O (R04954, EC 2.3.1.-). Catalysed by fatty acid synthase, bacteria type: MAB_1512.
8. trans-Hex-2-enoyl-[acp] <=> Hexanoyl-[acp]. Hexanoyl-[acp] + NAD+ <=> trans-Hex-2-enoyl-[acp] + NADH + H+ (R04955, EC 1.3.1.9, 2.3.1.-). Catalysed by enoyl-[acyl-carrier protein] reductase II: MAB_4001c; fatty acid synthase, bacteria type: MAB_1512.
9. Hexanoyl-[acp] + Malonyl-[acyl-carrier protein] => 3-Oxooctanoyl-[acp]. Hexanoyl-[acp] + Malonyl-[acyl-carrier protein] <=> 3-Oxooctanoyl-[acp] + CO2 + Acyl-carrier protein (R04957, EC 2.3.1.179, 2.3.1.-). Catalysed by 3-oxoacyl-[acyl-carrier-protein] synthase II: MAB_2028, MAB_2030; fatty acid synthase, bacteria type: MAB_1512.
10. 3-Oxooctanoyl-[acp] <=> (3R)-3-Hydroxyoctanoyl-[acyl-carrier protein]. (3R)-3-Hydroxyoctanoyl-[acyl-carrier protein] + NADP+ <=> 3-Oxooctanoyl-[acp] + NADPH + H+ (R04536, EC 1.1.1.100, 2.3.1.-). Catalysed by 3-oxoacyl-[acyl-carrier protein] reductase: MAB_0952, MAB_0598, MAB_2032, MAB_4443; fatty acid synthase, bacteria type: MAB_1512.
11. (3R)-3-Hydroxyoctanoyl-[acyl-carrier protein] <=> trans-Oct-2-enoyl-[acp]. (3R)-3-Hydroxyoctanoyl-[acyl-carrier protein] <=> trans-Oct-2-enoyl-[acp] + H2O (R04537, EC 2.3.1.-). Catalysed by fatty acid synthase, bacteria type: MAB_1512.
12. trans-Oct-2-enoyl-[acp] <=> Octanoyl-[acp]. Octanoyl-[acp] + NAD+ <=> trans-Oct-2-enoyl-[acp] + NADH + H+ (R04958, EC 1.3.1.9, 2.3.1.-). Catalysed by enoyl-[acyl-carrier protein] reductase II: MAB_4001c; fatty acid synthase, bacteria type: MAB_1512.
13. Octanoyl-[acp] + Malonyl-[acyl-carrier protein] => 3-Oxodecanoyl-[acp]. Octanoyl-[acp] + Malonyl-[acyl-carrier protein] <=> 3-Oxodecanoyl-[acp] + CO2 + Acyl-carrier protein (R04960, EC 2.3.1.179, 2.3.1.-). Catalysed by 3-oxoacyl-[acyl-carrier-protein] synthase II: MAB_2028, MAB_2030; fatty acid synthase, bacteria type: MAB_1512.
14. 3-Oxodecanoyl-[acp] <=> (3R)-3-Hydroxydecanoyl-[acyl-carrier protein]. (3R)-3-Hydroxydecanoyl-[acyl-carrier protein] + NADP+ <=> 3-Oxodecanoyl-[acp] + NADPH (R04534, EC 1.1.1.100, 2.3.1.-). Catalysed by 3-oxoacyl-[acyl-carrier protein] reductase: MAB_0952, MAB_0598, MAB_2032, MAB_4443; fatty acid synthase, bacteria type: MAB_1512.
15. (3R)-3-Hydroxydecanoyl-[acyl-carrier protein] <=> trans-Dec-2-enoyl-[acp]. (3R)-3-Hydroxydecanoyl-[acyl-carrier protein] <=> trans-Dec-2-enoyl-[acp] + H2O (R04535, EC 2.3.1.-). Catalysed by fatty acid synthase, bacteria type: MAB_1512.
16. trans-Dec-2-enoyl-[acp] <=> Decanoyl-[acp]. Decanoyl-[acp] + NAD+ <=> trans-Dec-2-enoyl-[acp] + NADH + H+ (R04961, EC 1.3.1.9, 2.3.1.-). Catalysed by enoyl-[acyl-carrier protein] reductase II: MAB_4001c; fatty acid synthase, bacteria type: MAB_1512.
17. Decanoyl-[acp] + Malonyl-[acyl-carrier protein] => 3-Oxododecanoyl-[acp]. Decanoyl-[acp] + Malonyl-[acyl-carrier protein] <=> 3-Oxododecanoyl-[acp] + CO2 + Acyl-carrier protein (R04963, EC 2.3.1.179, 2.3.1.-). Catalysed by 3-oxoacyl-[acyl-carrier-protein] synthase II: MAB_2028, MAB_2030; fatty acid synthase, bacteria type: MAB_1512.
18. 3-Oxododecanoyl-[acp] <=> (3R)-3-Hydroxydodecanoyl-[acyl-carrier protein]. (3R)-3-Hydroxydodecanoyl-[acyl-carrier protein] + NADP+ <=> 3-Oxododecanoyl-[acp] + NADPH + H+ (R04964, EC 1.1.1.100, 2.3.1.-). Catalysed by 3-oxoacyl-[acyl-carrier protein] reductase: MAB_0952, MAB_0598, MAB_2032, MAB_4443; fatty acid synthase, bacteria type: MAB_1512.
19. (3R)-3-Hydroxydodecanoyl-[acyl-carrier protein] <=> trans-Dodec-2-enoyl-[acp]. (3R)-3-Hydroxydodecanoyl-[acyl-carrier protein] <=> trans-Dodec-2-enoyl-[acp] + H2O (R04965, EC 2.3.1.-). Catalysed by fatty acid synthase, bacteria type: MAB_1512.
20. trans-Dodec-2-enoyl-[acp] <=> Dodecanoyl-[acyl-carrier protein]. Dodecanoyl-[acyl-carrier protein] + NAD+ <=> trans-Dodec-2-enoyl-[acp] + NADH + H+ (R04724, EC 1.3.1.9, 2.3.1.-). Catalysed by enoyl-[acyl-carrier protein] reductase II: MAB_4001c; fatty acid synthase, bacteria type: MAB_1512.
21. Dodecanoyl-[acyl-carrier protein] + Malonyl-[acyl-carrier protein] => 3-Oxotetradecanoyl-[acp]. Dodecanoyl-[acyl-carrier protein] + Malonyl-[acyl-carrier protein] <=> 3-Oxotetradecanoyl-[acp] + CO2 + Acyl-carrier protein (R04726, EC 2.3.1.179, 2.3.1.-). Catalysed by 3-oxoacyl-[acyl-carrier-protein] synthase II: MAB_2028, MAB_2030; fatty acid synthase, bacteria type: MAB_1512.
22. 3-Oxotetradecanoyl-[acp] <=> (3R)-3-Hydroxytetradecanoyl-[acyl-carrier protein]. (3R)-3-Hydroxytetradecanoyl-[acyl-carrier protein] + NADP+ <=> 3-Oxotetradecanoyl-[acp] + NADPH + H+ (R04566, EC 1.1.1.100, 2.3.1.-). Catalysed by 3-oxoacyl-[acyl-carrier protein] reductase: MAB_0952, MAB_0598, MAB_2032, MAB_4443; fatty acid synthase, bacteria type: MAB_1512.
23. (3R)-3-Hydroxytetradecanoyl-[acyl-carrier protein] <=> trans-Tetradec-2-enoyl-[acp]. (3R)-3-Hydroxytetradecanoyl-[acyl-carrier protein] <=> trans-Tetradec-2-enoyl-[acp] + H2O (R04568, EC 2.3.1.-). Catalysed by fatty acid synthase, bacteria type: MAB_1512.
24. trans-Tetradec-2-enoyl-[acp] <=> Tetradecanoyl-[acp]. Tetradecanoyl-[acp] + NAD+ <=> trans-Tetradec-2-enoyl-[acp] + NADH + H+ (R04966, EC 1.3.1.9, 2.3.1.-). Catalysed by enoyl-[acyl-carrier protein] reductase II: MAB_4001c; fatty acid synthase, bacteria type: MAB_1512.
25. Tetradecanoyl-[acp] + Malonyl-[acyl-carrier protein] => 3-Oxohexadecanoyl-[acp]. Tetradecanoyl-[acp] + Malonyl-[acyl-carrier protein] <=> 3-Oxohexadecanoyl-[acp] + CO2 + Acyl-carrier protein (R04968, EC 2.3.1.179, 2.3.1.-). Catalysed by 3-oxoacyl-[acyl-carrier-protein] synthase II: MAB_2028, MAB_2030; fatty acid synthase, bacteria type: MAB_1512.
26. 3-Oxohexadecanoyl-[acp] <=> (3R)-3-Hydroxypalmitoyl-[acyl-carrier protein]. (3R)-3-Hydroxypalmitoyl-[acyl-carrier protein] + NADP+ <=> 3-Oxohexadecanoyl-[acp] + NADPH + H+ (R04543, EC 1.1.1.100, 2.3.1.-). Catalysed by 3-oxoacyl-[acyl-carrier protein] reductase: MAB_0952, MAB_0598, MAB_2032, MAB_4443; fatty acid synthase, bacteria type: MAB_1512.
27. (3R)-3-Hydroxypalmitoyl-[acyl-carrier protein] <=> trans-Hexadec-2-enoyl-[acp]. (3R)-3-Hydroxypalmitoyl-[acyl-carrier protein] <=> trans-Hexadec-2-enoyl-[acp] + H2O (R04544, EC 2.3.1.-). Catalysed by fatty acid synthase, bacteria type: MAB_1512.
28. trans-Hexadec-2-enoyl-[acp] <=> Hexadecanoyl-[acp]. Hexadecanoyl-[acp] + NAD+ <=> trans-Hexadec-2-enoyl-[acp] + NADH + H+ (R04969, EC 1.3.1.9, 2.3.1.-). Catalysed by enoyl-[acyl-carrier protein] reductase II: MAB_4001c; fatty acid synthase, bacteria type: MAB_1512.

## Fatty acid biosynthesis, initiation (module M00082, complete in this genome)
1. Acetyl-CoA <=> Malonyl-CoA. ATP + Acetyl-CoA + HCO3- <=> ADP + Orthophosphate + Malonyl-CoA (R00742, EC 6.4.1.2). Catalysed by acetyl-CoA/propionyl-CoA/long-chain acyl-CoA carboxylase, biotin carboxylase, biotin carboxyl carrier protein: MAB_3643; acetyl-CoA/propionyl-CoA carboxylase carboxyl transferase subunit: MAB_1876c.
2. Malonyl-CoA => Malonyl-[acyl-carrier protein]. Malonyl-CoA + Acyl-carrier protein <=> CoA + Malonyl-[acyl-carrier protein] (R01626, EC 2.3.1.39, 2.3.1.-). Catalysed by [acyl-carrier-protein] S-malonyltransferase: MAB_1879c; fatty acid synthase, bacteria type: MAB_1512.
3. From the substrate of step 1: Acetyl-CoA => Acetyl-[acyl-carrier protein]. Acetyl-CoA + Acyl-carrier protein <=> CoA + Acetyl-[acyl-carrier protein] (R01624, EC 2.3.1.-). Catalysed by fatty acid synthase, bacteria type: MAB_1512.
4. Acetyl-[acyl-carrier protein] + Malonyl-[acyl-carrier protein] => Acetoacetyl-[acp]. Reaction R04355 (MAB_2028, MAB_2030, MAB_1512), as in step 1 of module M00083.
- Alternative to steps 3-4: Acetyl-CoA + Malonyl-[acyl-carrier protein] => Acetoacetyl-[acp]. Acetyl-CoA + Malonyl-[acyl-carrier protein] <=> Acetoacetyl-[acp] + CoA + CO2 (R10707, EC 2.3.1.180). Catalysed by 3-oxoacyl-[acyl-carrier-protein] synthase III: MAB_2167, MAB_3574c.

## Further reactions
- Hexadecanoic acid => Palmitoyl-CoA. ATP + Hexadecanoic acid + CoA <=> AMP + Palmitoyl-CoA + Diphosphate (R01280, EC 6.2.1.3). Catalysed by long-chain-fatty-acid---CoA ligase: MAB_1978c.
- Acyl-[acyl-carrier protein] + Malonyl-[acyl-carrier protein] => 3-Oxoacyl-[acyl-carrier protein]. Acyl-[acyl-carrier protein] + Malonyl-[acyl-carrier protein] <=> 3-Oxoacyl-[acyl-carrier protein] + CO2 + Acyl-carrier protein (R02768, EC 2.3.1.179). Catalysed by 3-oxoacyl-[acyl-carrier-protein] synthase II: MAB_2028, MAB_2030.
- 3-Oxoacyl-[acyl-carrier protein] <=> (3R)-3-Hydroxyacyl-[acyl-carrier protein]. (3R)-3-Hydroxyacyl-[acyl-carrier protein] + NADP+ <=> 3-Oxoacyl-[acyl-carrier protein] + NADPH + H+ (R02767, EC 1.1.1.100). Catalysed by 3-oxoacyl-[acyl-carrier protein] reductase: MAB_0952, MAB_0598, MAB_2032, MAB_4443.
- trans-2,3-Dehydroacyl-[acyl-carrier protein] <=> Acyl-[acyl-carrier protein]. Acyl-[acyl-carrier protein] + NAD+ <=> trans-2,3-Dehydroacyl-[acyl-carrier protein] + NADH + H+ (R01403, EC 1.3.1.9). Catalysed by enoyl-[acyl-carrier protein] reductase II: MAB_4001c.
- Hexadecanoyl-[acp] + Malonyl-[acyl-carrier protein] => 3-Oxostearoyl-[acp]. Hexadecanoyl-[acp] + Malonyl-[acyl-carrier protein] <=> 3-Oxostearoyl-[acp] + Acyl-carrier protein + CO2 (R07762, EC 2.3.1.179, 2.3.1.-). Catalysed by 3-oxoacyl-[acyl-carrier-protein] synthase II: MAB_2028, MAB_2030; fatty acid synthase, bacteria type: MAB_1512.
- 3-Oxostearoyl-[acp] <=> (3R)-3-Hydroxyoctadecanoyl-[acyl-carrier protein]. 3-Oxostearoyl-[acp] + NADPH + H+ <=> (3R)-3-Hydroxyoctadecanoyl-[acyl-carrier protein] + NADP+ (R07763, EC 1.1.1.100, 2.3.1.-). Catalysed by 3-oxoacyl-[acyl-carrier protein] reductase: MAB_0952, MAB_0598, MAB_2032, MAB_4443; fatty acid synthase, bacteria type: MAB_1512.
- (3R)-3-Hydroxyoctadecanoyl-[acyl-carrier protein] <=> (2E)-Octadecenoyl-[acp]. (3R)-3-Hydroxyoctadecanoyl-[acyl-carrier protein] <=> (2E)-Octadecenoyl-[acp] + H2O (R07764, EC 2.3.1.-). Catalysed by fatty acid synthase, bacteria type: MAB_1512.
- (2E)-Octadecenoyl-[acp] <=> Octadecanoyl-[acyl-carrier protein]. (2E)-Octadecenoyl-[acp] + NADH + H+ <=> Octadecanoyl-[acyl-carrier protein] + NAD+ (R07765, EC 1.3.1.9, 2.3.1.-). Catalysed by enoyl-[acyl-carrier protein] reductase II: MAB_4001c; fatty acid synthase, bacteria type: MAB_1512.
- Octadecanoyl-[acyl-carrier protein] => Oleoyl-[acyl-carrier protein]. Octadecanoyl-[acyl-carrier protein] + 2 Reduced ferredoxin + Oxygen + 2 H+ <=> Oleoyl-[acyl-carrier protein] + 2 Oxidized ferredoxin + 2 H2O (R03370, EC 1.14.19.2). Catalysed by acyl-[acyl-carrier protein] desaturase: MAB_3354, MAB_4403c, MAB_2157, MAB_0754c, MAB_2550c; acyl-[acyl-carrier protein] desaturase: MAB_1237.
- Hexadecanoyl-[acp] => Hexadecenoyl-[acyl-carrier protein]. Hexadecanoyl-[acp] + 2 Reduced ferredoxin + Oxygen + 2 H+ <=> Hexadecenoyl-[acyl-carrier protein] + 2 Oxidized ferredoxin + 2 H2O (R08161, EC 1.14.19.2). Catalysed by acyl-[acyl-carrier protein] desaturase: MAB_3354, MAB_4403c, MAB_2157, MAB_0754c, MAB_2550c; acyl-[acyl-carrier protein] desaturase: MAB_1237.
- Hexadecanoyl-[acp] => Palmitoyl-CoA. Hexadecanoyl-[acp] + CoA <=> Palmitoyl-CoA + Acyl-carrier protein (R10700, EC 2.3.1.-). Catalysed by fatty acid synthase, bacteria type: MAB_1512.
- Long-chain fatty acid => Long-chain acyl-CoA. ATP + Long-chain fatty acid + CoA <=> AMP + Diphosphate + Long-chain acyl-CoA (R00390, EC 6.2.1.3). Catalysed by long-chain-fatty-acid---CoA ligase: MAB_1978c.
- Malonyl-CoA + Acetyl-CoA => Long-chain acyl-CoA. Acetyl-CoA + n Malonyl-CoA + n NADPH + n NADH + 2n H+ <=> Long-chain acyl-CoA + n CoA + n CO2 + n NADP+ + n NAD+ + n H2O (R12328, EC 2.3.1.-). Catalysed by fatty acid synthase, bacteria type: MAB_1512.

## Other genes on the map
- MAB_1691: Hypothetical protein [K02078]
- MAB_1878c: Meromycolate extension acyl carrier protein AcpM/Phosphopantetheine-binding precursor [K02078]

## Modules complete in this genome
- beta-Oxidation, acyl-CoA synthesis (M00086)
- Fatty acid biosynthesis, initiation (M00082)
- Fatty acid biosynthesis, elongation (M00083)
